One carbon pool by folate in an organism or community that the file does not name
Subsystem of Mycoplasmoidaceae_MAG_04__testmultiplegenomes_RAST_fbamodel_SEED_model (TheMEMOLab/SalmonMicrobialGenomeAtlas_SMGA), a genome-scale metabolic model of an organism or community that the file does not name. It holds 5 reactions and 2 genes.
The model file names no subsystems; reactions are grouped by the subsystem or pathway that their identifiers have in BiGG, VMH, KEGG or MetaCyc, so a group may be only a fragment of its pathway.

1. 5,10-methylenetetrahydrofolate:NADP+ oxidoreductase, EC 1.5.1.5
   NADP + 5-10-Methylenetetrahydrofolate ⇌ NADPH + 5-10-Methenyltetrahydrofolate  (cytosol_0)
   Genes: Mycoplasmoidaceae_MAG_04__testmultiplegenomes.RAST.CDS.950

2. 5,10-Methenyltetrahydrofolate 5-hydrolase(decyclizing), EC 3.5.4.9
   H2O + 5-10-Methenyltetrahydrofolate ⇌ H+ + 10-Formyltetrahydrofolate  (cytosol_0)
   Genes: Mycoplasmoidaceae_MAG_04__testmultiplegenomes.RAST.CDS.950

3. 5,6,7,8-Tetrahydrofolate:NADP+ oxidoreductase, EC 1.5.1.3
   NADP + Tetrahydrofolate ⇌ NADPH + H+ + Dihydrofolate  (cytosol_0)
   Genes: Mycoplasmoidaceae_MAG_04__testmultiplegenomes.RAST.CDS.949

4. Dihydrofolate:NADP+ oxidoreductase, EC 1.5.1.3
   NADP + Dihydrofolate ⇌ NADPH + H+ + Folate  (cytosol_0)
   Genes: Mycoplasmoidaceae_MAG_04__testmultiplegenomes.RAST.CDS.949

5. 5-methyltetrahydrofolate:NADP+ oxidoreductase, EC 1.5.1.20
   H+ + NADPH + 5-10-Methylenetetrahydrofolate → 5-Methyltetrahydrofolate + NADP  (cytosol_0)
   Genes: unknown gene

Genes: Mycoplasmoidaceae_MAG_04__testmultiplegenomes.RAST.CDS.950, Mycoplasmoidaceae_MAG_04__testmultiplegenomes.RAST.CDS.949